Terpenoid backbone biosynthesis - Burkholderia cepacia ATCC 25416
KEGG pathway bcep00900
Organism: Burkholderia cepacia ATCC 25416 (Prokaryotes > Bacteria > Betaproteobacteria > Burkholderia)
Projected from a reference pathway through KEGG orthologs, so not all of it need apply to this organism.
Class: Metabolism > Metabolism of terpenoids and polyketides

Terpenoids, also known as isoprenoids, are a large class of natural products consisting of isoprene (C5) units. There are two biosynthetic pathways, the mevalonate pathway and the non-mevalonate pathway or the MEP/DOXP pathway, for the terpenoid building blocks: isopentenyl diphosphate (IPP) and dimethylallyl diphosphate (DMAPP). The action of prenyltransferases then generates higher-order building blocks: geranyl diphosphate (GPP), farsenyl diphosphate (FPP), and geranylgeranyl diphosphate (GGPP), which are the precursors of monoterpenoids (C10), sesquiterpenoids (C15), and diterpenoids (C20), respectively. Condensation of these building blocks gives rise to the precursors of sterols (C30) and carotenoids (C40). The MEP/DOXP pathway is absent in higher animals and fungi, but in green plants the MEP/DOXP and mevalonate pathways co-exist in separate cellular compartments. The MEP/DOXP pathway, operating in the plastids, is responsible for the formation of essential oil monoterpenes and linalyl acetate, some sesquiterpenes, diterpenes, and carotenoids and phytol. The mevalonate pathway, operating in the cytosol, gives rise to triterpenes, sterols, and most sesquiterpenes.

C5 isoprenoid biosynthesis, non-mevalonate pathway (module M00096, partly present):
1) D-Glyceraldehyde 3-phosphate + Pyruvate <=> 1-Deoxy-D-xylulose 5-phosphate. Pyruvate + D-Glyceraldehyde 3-phosphate <=> 1-Deoxy-D-xylulose 5-phosphate + CO2 (R05636, EC 2.2.1.7). Catalysed by 1-deoxy-D-xylulose-5-phosphate synthase: APZ15_19870.
2) 1-Deoxy-D-xylulose 5-phosphate => 2-C-Methyl-D-erythritol 4-phosphate. 2-C-Methyl-D-erythritol 4-phosphate + NADP+ <=> 1-Deoxy-D-xylulose 5-phosphate + NADPH + H+ (R05688, EC 1.1.1.267). Catalysed by 1-deoxy-D-xylulose-5-phosphate reductoisomerase: APZ15_15035.
3) 2-C-Methyl-D-erythritol 4-phosphate => 4-(Cytidine 5'-diphospho)-2-C-methyl-D-erythritol. 2-C-Methyl-D-erythritol 4-phosphate + CTP <=> 4-(Cytidine 5'-diphospho)-2-C-methyl-D-erythritol + Diphosphate (R05633, EC 2.7.7.60). Catalysed by 2-C-methyl-D-erythritol 4-phosphate cytidylyltransferase: APZ15_14680.
4) 4-(Cytidine 5'-diphospho)-2-C-methyl-D-erythritol => 2-Phospho-4-(cytidine 5'-diphospho)-2-C-methyl-D-erythritol. 4-(Cytidine 5'-diphospho)-2-C-methyl-D-erythritol + ATP <=> 2-Phospho-4-(cytidine 5'-diphospho)-2-C-methyl-D-erythritol + ADP (R05634, EC 2.7.1.148). Catalysed by 4-diphosphocytidyl-2-C-methyl-D-erythritol kinase: ipk (APZ15_01870).
5) 2-Phospho-4-(cytidine 5'-diphospho)-2-C-methyl-D-erythritol => 2-C-Methyl-D-erythritol 2,4-cyclodiphosphate. 2-Phospho-4-(cytidine 5'-diphospho)-2-C-methyl-D-erythritol <=> 2-C-Methyl-D-erythritol 2,4-cyclodiphosphate + CMP (R05637, EC 4.6.1.12). Catalysed by 2-C-methyl-D-erythritol 2,4-cyclodiphosphate synthase: APZ15_14675.
6) 2-C-Methyl-D-erythritol 2,4-cyclodiphosphate => 1-Hydroxy-2-methyl-2-butenyl 4-diphosphate. 2-C-Methyl-D-erythritol 2,4-cyclodiphosphate + 2 Reduced ferredoxin <=> 1-Hydroxy-2-methyl-2-butenyl 4-diphosphate + H2O + 2 Oxidized ferredoxin (R08689, EC 1.17.7.1). Catalysed by (E)-4-hydroxy-3-methylbut-2-enyl-diphosphate synthase: ispG (APZ15_14015). Alternatively: 1-Hydroxy-2-methyl-2-butenyl 4-diphosphate + H2O + Oxidized flavodoxin <=> 2-C-Methyl-D-erythritol 2,4-cyclodiphosphate + Reduced flavodoxin (R10859, EC 1.17.7.3). Catalysed by (E)-4-hydroxy-3-methylbut-2-enyl-diphosphate synthase: ispG.
7) 1-Hydroxy-2-methyl-2-butenyl 4-diphosphate => Isopentenyl diphosphate. 1-Hydroxy-2-methyl-2-butenyl 4-diphosphate + 2 Reduced ferredoxin + 2 H+ <=> Isopentenyl diphosphate + 2 Oxidized ferredoxin + H2O (R05884, EC 1.17.7.4). Catalysed by 4-hydroxy-3-methylbut-2-en-1-yl diphosphate reductase: ispH (APZ15_00410), APZ15_24210.
8) Isopentenyl diphosphate <=> Dimethylallyl diphosphate. Reaction R01123. No gene is listed for this step.

C10-C20 isoprenoid biosynthesis, bacteria (module M00364, partly present):
1) Dimethylallyl diphosphate + Isopentenyl diphosphate => Geranyl diphosphate. Dimethylallyl diphosphate + Isopentenyl diphosphate <=> Diphosphate + Geranyl diphosphate (R01658, EC 2.5.1.1). Catalysed by farnesyl diphosphate synthase: APZ15_19875.
2) Geranyl diphosphate + Isopentenyl diphosphate => trans,trans-Farnesyl diphosphate. Geranyl diphosphate + Isopentenyl diphosphate <=> Diphosphate + trans,trans-Farnesyl diphosphate (R02003, EC 2.5.1.10). Catalysed by farnesyl diphosphate synthase: APZ15_19875.
3) trans,trans-Farnesyl diphosphate + Isopentenyl diphosphate => Geranylgeranyl diphosphate. Reaction R02061. No gene is listed for this step.

Further reactions:
  Acetyl-CoA <=> Acetoacetyl-CoA. 2 Acetyl-CoA <=> CoA + Acetoacetyl-CoA (R00238, EC 2.3.1.16, 2.3.1.9). Catalysed by acetyl-CoA C-acetyltransferase: APZ15_01725, APZ15_13900, APZ15_33065, APZ15_37385, APZ15_14465, APZ15_31095.
  trans-Anhydromevalonate 5-phosphate => Isopentenyl phosphate. trans-Anhydromevalonate 5-phosphate <=> Isopentenyl phosphate + CO2 (R12895, EC 4.1.1.126). Catalysed by flavin prenyltransferase: APZ15_06095.
  Geranyl diphosphate + Isopentenyl diphosphate => 2-cis,6-trans-Farnesyl diphosphate. Geranyl diphosphate + Isopentenyl diphosphate <=> 2-cis,6-trans-Farnesyl diphosphate + Diphosphate (R08528, EC 2.5.1.68). Catalysed by short-chain Z-isoprenyl diphosphate synthase: APZ15_28620.
  1-Hydroxy-2-methyl-2-butenyl 4-diphosphate => Dimethylallyl diphosphate. Dimethylallyl diphosphate + 2 Oxidized ferredoxin + H2O <=> 1-Hydroxy-2-methyl-2-butenyl 4-diphosphate + 2 Reduced ferredoxin + 2 H+ (R08210, EC 1.17.7.4). Catalysed by 4-hydroxy-3-methylbut-2-en-1-yl diphosphate reductase: ispH, APZ15_24210.
  trans,trans-Farnesyl diphosphate => di-trans,poly-cis-Undecaprenyl diphosphate. trans,trans-Farnesyl diphosphate + 8 Isopentenyl diphosphate <=> di-trans,poly-cis-Undecaprenyl diphosphate + 8 Diphosphate (R06447, EC 2.5.1.31). Catalysed by undecaprenyl diphosphate synthase: APZ15_15045.
  trans,trans-Farnesyl diphosphate => all-trans-Octaprenyl diphosphate. trans,trans-Farnesyl diphosphate + 5 Isopentenyl diphosphate <=> all-trans-Octaprenyl diphosphate + 5 Diphosphate (R09248, EC 2.5.1.90). Catalysed by octaprenyl-diphosphate synthase: APZ15_06470.
  S-Farnesyl protein => Protein C-terminal S-farnesyl-L-cysteine. S-Farnesyl protein + H2O <=> Protein C-terminal S-farnesyl-L-cysteine + Peptide (R09845, EC 3.4.24.84). Catalysed by STE24 endopeptidase: APZ15_09090.

Compounds on the reference map, across all species:
Pyruvate; Acetyl-CoA; D-Glyceraldehyde 3-phosphate; Isopentenyl diphosphate; Dimethylallyl diphosphate; Acetoacetyl-CoA; Geranyl diphosphate; Geranylgeranyl diphosphate; (S)-3-Hydroxy-3-methylglutaryl-CoA; (R)-Mevalonate; trans,trans-Farnesyl diphosphate; (R)-5-Phosphomevalonate; (2E,6E)-Farnesol; (R)-5-Diphosphomevalonate; all-trans-Hexaprenyl diphosphate; cis-1,4-Polyisoprene; 2-trans,6-trans-Farnesal; all-trans-Nonaprenyl diphosphate; all-trans-Octaprenyl diphosphate; all-trans-Heptaprenyl diphosphate; Protein C-terminal S-farnesyl-L-cysteine; di-trans,poly-cis-Undecaprenyl diphosphate; Protein C-terminal S-farnesyl-L-cysteine methyl ester; Phytyl diphosphate; ditrans,polycis-Polyprenyl diphosphate; Polyprenol; 2-C-Methyl-D-erythritol 4-phosphate; 4-(Cytidine 5'-diphospho)-2-C-methyl-D-erythritol; 2-Phospho-4-(cytidine 5'-diphospho)-2-C-methyl-D-erythritol; 1-Deoxy-D-xylulose 5-phosphate; 2-C-Methyl-D-erythritol 2,4-cyclodiphosphate; 1-Hydroxy-2-methyl-2-butenyl 4-diphosphate; Isoprene; 2-cis,6-trans-Farnesyl diphosphate; all-trans-Decaprenyl diphosphate; trans,octacis-Decaprenyl diphosphate; Farnesylcysteine; 2-cis,6-cis-Farnesyl diphosphate; tritrans,heptacis-Undecaprenyl diphosphate; trans,polycis-Polyprenyl diphosphate; S-Farnesyl protein; trans,trans-Farnesyl phosphate; Isopentenyl phosphate; (R)-Mevalonate 3-phosphate; (R)-Mevalonate 3,5-bisphosphate; trans-Anhydromevalonate 5-phosphate

Related pathways:
  Glycolysis / Gluconeogenesis; Steroid biosynthesis; Ubiquinone and other terpenoid-quinone biosynthesis; Cysteine and methionine metabolism; Carotenoid biosynthesis; Sesquiterpenoid and triterpenoid biosynthesis
